Fatty Acid Metabolism in Saccharomyces cerevisiae S288C
Subsystem of AL3-h (cdanielmachado/yeast_36_strains), a genome-scale metabolic model of Saccharomyces cerevisiae S288C. It holds 27 reactions and 22 genes.
The model file names no subsystems; reactions are grouped by the subsystem or pathway that their identifiers have in BiGG, VMH, KEGG or MetaCyc, so a group may be only a fragment of its pathway.

- 3-Oxodecanoyl-CoA + Coenzyme A => Acetyl-CoA + Octanoyl-CoA (n-C8:0CoA) in the peroxisome/glyoxysome. Acetyl CoA C acetyltransferase  octanoyl CoA   peroxisomal (EC 2.3.1.16, 2.3.1.9), encoded by POT1 [YIL160C].
- Acetyl-CoA + L-Carnitine <=> O Acetylcarnitine + Coenzyme A in the peroxisome/glyoxysome. Carnitine O acetyltransferase  reverse direction  peroxisomal (EC 2.3.1.7), encoded by CAT2 [YML042W].
- 3-Oxododecanoyl-CoA + Coenzyme A => Acetyl-CoA + Decanoyl-CoA (n-C10:0CoA) in the peroxisome/glyoxysome. Acetyl CoA C acyltransferase  decanoyl CoA   peroxisomal (EC 2.3.1.9), encoded by POT1 [YIL160C].
- 3-Oxotetradecanoyl-CoA + Coenzyme A => Acetyl-CoA + Dodecanoyl-CoA (n-C12:0CoA) in the peroxisome/glyoxysome. Acetyl CoA C acetyltransferase  dodecanoyl   peroxisomal (EC 2.3.1.16, 2.3.1.9), encoded by POT1 [YIL160C].
- 3-Oxohexadecanoyl-CoA + Coenzyme A => Acetyl-CoA + Tetradecanoyl-CoA (n-C14:0CoA) in the peroxisome/glyoxysome. Acetyl CoA acyltransferase  tetradecanoyl CoA   peroxisomal (EC 2.3.1.155, 2.3.1.16, 2.3.1.9), encoded by POT1 [YIL160C].
- 3-Oxooctadecanoyl-CoA + Coenzyme A => Acetyl-CoA + Palmitoyl-CoA (n-C16:0CoA) in the peroxisome/glyoxysome. Acetyl CoA acyltransferase  hexadecanoyl CoA   peroxisomal, encoded by POT1 [YIL160C].
- O2 + Palmitoyl-CoA (n-C16:0CoA) => Hydrogen peroxide + Trans-Hexadec-2-enoyl-CoA in the peroxisome/glyoxysome. Acyl CoA oxidase  hexadecanoyl CoA   peroxisomal, encoded by POX1 [YGL205W].
- H2O + Palmitoyl-CoA (n-C16:0CoA) => Coenzyme A + H+ + Hexadecanoate (n-C16:0) in the peroxisome/glyoxysome. Peroxisomal acyl CoA thioesterase (EC 3.1.2.2, 3.1.2.22), encoded by TES1 [YJR019C].
- 3 Oxohexacosyl CoA + Coenzyme A => Acetyl-CoA + Tetracosanoyl CoA n C240CoA in the peroxisome/glyoxysome. Acetyl CoA acyltransferase  tetracosanoyl CoA   peroxisomal, encoded by POT1 [YIL160C].
- O Acetylcarnitine + Coenzyme A <=> Acetyl-CoA + L-Carnitine in the mitochondria. Carnitine O aceyltransferase  mitochondrial (EC 2.3.1.7), encoded by CAT2 [YML042W].
- H+ + Nicotinamide adenine dinucleotide phosphate - reduced + O2 + Palmitoyl-CoA (n-C16:0CoA) => 2 H2O + Hexadecenoyl-CoA (n-C16:1CoA) + Nicotinamide adenine dinucleotide phosphate in the cytosol. Palmitoyl CoA desaturase  n C160CoA   n C161CoA (EC 1.14.19.1), encoded by OLE1 [YGL055W].
- H+ + Nicotinamide adenine dinucleotide phosphate - reduced + O2 + Stearoyl-CoA (n-C18:0CoA) => 2 H2O + Nicotinamide adenine dinucleotide phosphate + Octadecenoyl-CoA (n-C18:1CoA) in the cytosol. Stearoyl CoA desaturase  n C180CoA   n C181CoA (EC 1.14.19.1), encoded by OLE1 [YGL055W].
- H2O + Octadecanoyl-ACP (n-C18:0ACP) <=> Acyl carrier protein + H+ + Octadecanoate (n-C18:0) in the cytosol. Fatty acyl ACP hydrolase (EC 3.1.2.14), encoded by FAS1 [YKL182W] and FAS2 [YPL231W].
- H2O + Cis-octadec-11-enoyl-[acyl-carrier protein] (n-C18:1) <=> Acyl carrier protein + H+ + Octadecenoate (n-C18:1) in the cytosol. Fatty acyl ACP hydrolase (EC 3.1.2.14), encoded by FAS1 [YKL182W] and FAS2 [YPL231W].
- H2O + Octadecynoyl ACP n C182ACP <=> Acyl carrier protein + H+ + Octadecadienoate n C182 in the cytosol. Fatty acyl ACP hydrolase, encoded by FAS1 [YKL182W] and FAS2 [YPL231W].
- 9 H+ + 3 Malonyl CoA + 6 Nicotinamide adenine dinucleotide phosphate - reduced + Octadecanoate (n-C18:0) => 3 CO2 + 3 Coenzyme A + 3 H2O + 6 Nicotinamide adenine dinucleotide phosphate + Tetracosanoate n C240 in the cytosol. Fatty acid synthase  n C240   lumped reaction, encoded by ELO3 [YLR372W] and ELO2 [YCR034W] and TSC13 [YDL015C].
- 3 H+ + Malonyl CoA + 2 Nicotinamide adenine dinucleotide phosphate - reduced + Tetracosanoate n C240 => CO2 + Coenzyme A + H2O + Hexacosanoate n C260 + 2 Nicotinamide adenine dinucleotide phosphate in the cytosol. Fatty acid synthase  n C260, encoded by ELO3 [YLR372W] and ELO2 [YCR034W] and TSC13 [YDL015C].
- ATP + Coenzyme A + Tetradecenoate (n-C14:1) <=> AMP + Diphosphate + Tetradecenoyl-CoA (n-C14:1CoA) in the cytosol. Fatty acid  CoA ligase  tetradecenoate (EC 6.2.1.3), encoded by FAA3 [YIL009W] or FAA1 [YOR317W] or FAA4 [YMR246W].
- Acetyl-CoA + 8 H+ + 3 Malonyl CoA + 6 Nicotinamide adenine dinucleotide phosphate - reduced => 3 CO2 + 4 Coenzyme A + 2 H2O + 6 Nicotinamide adenine dinucleotide phosphate + Octanoate (n-C8:0) in the cytosol. Fatty acid synthase  n C80   lumped reaction (EC 2.3.1.85), encoded by ACC1 [YNR016C] and ACB1 [YGR037C] and FAS2 [YPL231W] and FAS1 [YKL182W].
- 3 H+ + Malonyl CoA + 2 Nicotinamide adenine dinucleotide phosphate - reduced + Octanoate (n-C8:0) => CO2 + Coenzyme A + Decanoate (n-C10:0) + H2O + 2 Nicotinamide adenine dinucleotide phosphate in the cytosol. Fatty acid synthase  n C100 (EC 2.3.1.85), encoded by ACC1 [YNR016C] and ACB1 [YGR037C] and FAS2 [YPL231W] and FAS1 [YKL182W].
- Decanoate (n-C10:0) + 3 H+ + Malonyl CoA + 2 Nicotinamide adenine dinucleotide phosphate - reduced => CO2 + Coenzyme A + Dodecanoate (n-C12:0) + H2O + 2 Nicotinamide adenine dinucleotide phosphate in the cytosol. Fatty acid synthase  n C120 (EC 2.3.1.85), encoded by ACC1 [YNR016C] and ACB1 [YGR037C] and FAS2 [YPL231W] and FAS1 [YKL182W].
- Dodecanoate (n-C12:0) + 3 H+ + Malonyl CoA + 2 Nicotinamide adenine dinucleotide phosphate - reduced => CO2 + Coenzyme A + H2O + 2 Nicotinamide adenine dinucleotide phosphate + Tetradecanoate (n-C14:0) in the cytosol. Fatty acid synthase  n C140 (EC 2.3.1.85), encoded by ACC1 [YNR016C] and ACB1 [YGR037C] and FAS2 [YPL231W] and FAS1 [YKL182W].
- 3 H+ + Malonyl CoA + 2 Nicotinamide adenine dinucleotide phosphate - reduced + Tetradecanoate (n-C14:0) => CO2 + Coenzyme A + H2O + Hexadecanoate (n-C16:0) + 2 Nicotinamide adenine dinucleotide phosphate in the cytosol. Fatty acid synthase  n C160 (EC 2.3.1.85), encoded by ACC1 [YNR016C] and ACB1 [YGR037C] and FAS2 [YPL231W] and FAS1 [YKL182W].
- 3 H+ + Hexadecanoate (n-C16:0) + Malonyl CoA + 2 Nicotinamide adenine dinucleotide phosphate - reduced => CO2 + Coenzyme A + H2O + 2 Nicotinamide adenine dinucleotide phosphate + Octadecanoate (n-C18:0) in the cytosol. Fatty acid synthase  n C180 (EC 2.3.1.85), encoded by ACC1 [YNR016C] and ACB1 [YGR037C] and FAS2 [YPL231W] and FAS1 [YKL182W].
- 4 H+ + Hexadecanoate (n-C16:0) + Malonyl CoA + 3 Nicotinamide adenine dinucleotide phosphate - reduced + O2 => CO2 + Coenzyme A + 3 H2O + 3 Nicotinamide adenine dinucleotide phosphate + Octadecenoate (n-C18:1) in the cytosol. Fatty acid synthase  n C181, encoded by ELO1 [YJL196C].
- 4 H+ + Malonyl CoA + 3 Nicotinamide adenine dinucleotide phosphate - reduced + O2 + Tetradecanoate (n-C14:0) => CO2 + Coenzyme A + 3 H2O + Hexadecenoate (n-C16:1) + 3 Nicotinamide adenine dinucleotide phosphate in the cytosol. Fatty acid synthase  n C161, encoded by ELO1 [YJL196C].
- Acyl carrier protein + Malonyl CoA <=> Coenzyme A + Malonyl-[acyl-carrier protein] in the mitochondria. Malonyl CoA ACP transacylase  mitochondrial (EC 2.3.1.-, 2.3.1.0, 2.3.1.39), encoded by ETR1 [YBR026C] and HTD2 [YHR067W] and ACP1 [YKL192C] and CEM1 [YER061C] and MCT1 [YOR221C] and OAR1 [YKL055C].